One subsystem of Lactobacillus gasseri 2016 (Tjmoutinho/Lactobacillus), a genome-scale metabolic model of Lactobacillus gasseri 2016: 11 reactions and 9 genes.
The model file names no subsystems; reactions are grouped by the subsystem or pathway that their identifiers have in BiGG, VMH, KEGG or MetaCyc, so a group may be only a fragment of its pathway.

1. ATP:L-aspartate 4-phosphotransferase, EC 2.7.2.4
   ATP + L-Aspartate ⇌ ADP + 4-Phospho-L-aspartate  (cytosol)
   Genes: 1346615_._3_._peg_._397

2. L-Aspartate-4-semialdehyde:NADP+ oxidoreductase (phosphorylating), EC 1.2.1.11
   NADPH + H+ + 4-Phospho-L-aspartate → NADP + Phosphate + L-Aspartate4-semialdehyde  (cytosol)
   Genes: 1346615_._3_._peg_._396 or 1346615_._3_._peg_._396

3. L-Homoserine:NAD+ oxidoreductase, EC 1.1.1.3
   NAD + L-Homoserine ⇌ NADH + H+ + L-Aspartate4-semialdehyde  (cytosol)
   Genes: 1346615_._3_._peg_._394 or 1346615_._3_._peg_._394

4. L-Homoserine:NADP+ oxidoreductase, EC 1.1.1.3
   NADP + L-Homoserine ⇌ NADPH + H+ + L-Aspartate4-semialdehyde  (cytosol)
   Genes: 1346615_._3_._peg_._394 or 1346615_._3_._peg_._394

5. ATP:(R)-glycerate 3-phosphotransferase, EC 2.7.1.31
   ATP + Glycerate ⇌ ADP + H+ + 3-Phosphoglycerate  (cytosol)
   Genes: 1346615_._3_._peg_._975 or 1346615_._3_._peg_._43

6. ATP:L-homoserine O-phosphotransferase, EC 2.7.1.39
   ATP + L-Homoserine ⇌ ADP + H+ + O-Phospho-L-homoserine  (cytosol)
   Genes: 1346615_._3_._peg_._393

7. O-phospho-L-homoserine phosphate-lyase (adding water;L-threonine-forming), EC 4.2.3.1, 4.2.99.2
   H2O + O-Phospho-L-homoserine → Phosphate + L-Threonine  (cytosol)
   Genes: 1346615_._3_._peg_._395

8. rxn12191, EC 1.1.1.-, 1.1.1.1
   NADP + Choline ⇌ NADPH + H+ + Betaine aldehyde  (cytosol)
   Genes: 1346615_._3_._peg_._1645

9. choline dehydrogenase, EC 1.1.1.1
   NAD + Choline ⇌ NADH + H+ + Betaine aldehyde  (cytosol)
   Genes: 1346615_._3_._peg_._1645

10. S-Adenosyl-L-methionine:glycine N-methyltransferase, EC 2.1.1.156, 2.1.1.162, 2.1.1.20
   S-Adenosyl-homocysteine + H+ + Sarcosine → S-Adenosyl-L-methionine + Glycine  (cytosol)

11. 5,10-Methylenetetrahydrofolate:glycine hydroxymethyltransferase, EC 2.1.2.1
   H2O + Glycine + 5-10-Methylenetetrahydrofolate ⇌ L-Serine + Tetrahydrofolate  (cytosol)
   Genes: 1346615_._3_._peg_._885

Genes: 1346615_._3_._peg_._397, 1346615_._3_._peg_._975, 1346615_._3_._peg_._43, 1346615_._3_._peg_._885, 1346615_._3_._peg_._394, 1346615_._3_._peg_._396, 1346615_._3_._peg_._393, 1346615_._3_._peg_._1645, 1346615_._3_._peg_._395

Subsystem: Glycine, serine and threonine metabolism